A KEGG organism pathway
Organism: Corynebacterium pseudotuberculosis 316 (Prokaryotes > Bacteria > Actinomycetota > Corynebacterium)
Genes are placed on KEGG's reference pathway by orthology. The organism may not use every step.

Reactions:
UDP-N-acetyl-alpha-D-glucosamine => UDP-N-acetyl-3-(1-carboxyvinyl)-D-glucosamine. Phosphoenolpyruvate + UDP-N-acetyl-alpha-D-glucosamine <=> UDP-N-acetyl-3-(1-carboxyvinyl)-D-glucosamine + Orthophosphate (R00660, EC 2.5.1.7). Catalysed by UDP-N-acetylglucosamine 1-carboxyvinyltransferase: murA (CP316_08765).
UDP-N-acetyl-3-(1-carboxyvinyl)-D-glucosamine => UDP-N-acetylmuramate. UDP-N-acetylmuramate + NAD+ <=> UDP-N-acetyl-3-(1-carboxyvinyl)-D-glucosamine + NADH + H+ (R03191, EC 1.3.1.98). Catalysed by UDP-N-acetylmuramate dehydrogenase: CP316_01365.
UDP-N-acetylmuramate => UDP-N-acetylmuramoyl-L-alanine. ATP + UDP-N-acetylmuramate + L-Alanine <=> ADP + Orthophosphate + UDP-N-acetylmuramoyl-L-alanine (R03193, EC 6.3.2.8). Catalysed by UDP-N-acetylmuramate--alanine ligase: CP316_07185.
UDP-N-acetylmuramoyl-L-alanine => UDP-N-acetylmuramoyl-L-alanyl-D-glutamate. ATP + UDP-N-acetylmuramoyl-L-alanine + D-Glutamate <=> ADP + Orthophosphate + UDP-N-acetylmuramoyl-L-alanyl-D-glutamate (R02783, EC 6.3.2.9). Catalysed by UDP-N-acetylmuramoylalanine--D-glutamate ligase: CP316_07200.
UDP-N-acetylmuramoyl-L-alanyl-gamma-D-glutamyl-L-lysine + D-Alanyl-D-alanine => UDPMurNAc(oyl-L-Ala-D-gamma-Glu-L-Lys-D-Ala-D-Ala). ATP + UDP-N-acetylmuramoyl-L-alanyl-gamma-D-glutamyl-L-lysine + D-Alanyl-D-alanine <=> ADP + Orthophosphate + UDPMurNAc(oyl-L-Ala-D-gamma-Glu-L-Lys-D-Ala-D-Ala) (R04573, EC 6.3.2.10). Catalysed by UDP-N-acetylmuramoyl-tripeptide--D-alanyl-D-alanine ligase: murF (CP316_07210).
UDPMurNAc(oyl-L-Ala-D-gamma-Glu-L-Lys-D-Ala-D-Ala) + di-trans,poly-cis-Undecaprenyl phosphate => MurAc(oyl-L-Ala-D-gamma-Glu-L-Lys-D-Ala-D-Ala)-diphospho-undecaprenol. UDPMurNAc(oyl-L-Ala-D-gamma-Glu-L-Lys-D-Ala-D-Ala) + di-trans,poly-cis-Undecaprenyl phosphate <=> UMP + MurAc(oyl-L-Ala-D-gamma-Glu-L-Lys-D-Ala-D-Ala)-diphospho-undecaprenol (R05629, EC 2.7.8.13). Catalysed by phospho-N-acetylmuramoyl-pentapeptide-transferase: CP316_07205.
MurAc(oyl-L-Ala-D-gamma-Glu-L-Lys-D-Ala-D-Ala)-diphospho-undecaprenol => Undecaprenyl-diphospho-N-acetylmuramoyl-(N-acetylglucosamine)-L-alanyl-gamma-D-glutamyl-L-lysyl-D-alanyl-D-alanine. MurAc(oyl-L-Ala-D-gamma-Glu-L-Lys-D-Ala-D-Ala)-diphospho-undecaprenol + UDP-N-acetyl-alpha-D-glucosamine <=> Undecaprenyl-diphospho-N-acetylmuramoyl-(N-acetylglucosamine)-L-alanyl-gamma-D-glutamyl-L-lysyl-D-alanyl-D-alanine + UDP (R05662, EC 2.4.1.227). Catalysed by UDP-N-acetylglucosamine--N-acetylmuramyl-(pentapeptide) pyrophosphoryl-undecaprenol N-acetylglucosamine transferase: murG (CP316_07190).
Undecaprenyl-diphospho-N-acetylmuramoyl-(N-acetylglucosamine)-L-alanyl-gamma-D-glutamyl-L-lysyl-D-alanyl-D-alanine => Undecaprenyl-diphospho-N-acetylmuramoyl-(N-acetylglucosamine)-L-alanyl-D-isoglutaminyl-L-lysyl-D-alanyl-D-alanine. ATP + Undecaprenyl-diphospho-N-acetylmuramoyl-(N-acetylglucosamine)-L-alanyl-gamma-D-glutamyl-L-lysyl-D-alanyl-D-alanine + Ammonia <=> ADP + Orthophosphate + Undecaprenyl-diphospho-N-acetylmuramoyl-(N-acetylglucosamine)-L-alanyl-D-isoglutaminyl-L-lysyl-D-alanyl-D-alanine (R05030, EC 6.3.5.13). Catalysed by lipid II isoglutaminyl synthase (glutamine-hydrolysing): CP316_00895; lipid II isoglutaminyl synthase (glutamine-hydrolysing): CP316_00900.
UDP-N-acetylmuramoyl-L-alanyl-D-glutamate => UDP-N-acetylmuramoyl-L-alanyl-gamma-D-glutamyl-meso-2,6-diaminopimelate. ATP + UDP-N-acetylmuramoyl-L-alanyl-D-glutamate + meso-2,6-Diaminoheptanedioate <=> ADP + Orthophosphate + UDP-N-acetylmuramoyl-L-alanyl-gamma-D-glutamyl-meso-2,6-diaminopimelate (R02788, EC 6.3.2.13). Catalysed by UDP-N-acetylmuramoyl-L-alanyl-D-glutamate--2,6-diaminopimelate ligase: CP316_07215.
UDP-N-acetylmuramoyl-L-alanyl-gamma-D-glutamyl-meso-2,6-diaminopimelate + D-Alanyl-D-alanine => UDP-N-acetylmuramoyl-L-alanyl-D-glutamyl-6-carboxy-L-lysyl-D-alanyl-D-alanine. ATP + UDP-N-acetylmuramoyl-L-alanyl-gamma-D-glutamyl-meso-2,6-diaminopimelate + D-Alanyl-D-alanine <=> ADP + Orthophosphate + UDP-N-acetylmuramoyl-L-alanyl-D-glutamyl-6-carboxy-L-lysyl-D-alanyl-D-alanine (R04617, EC 6.3.2.10). Catalysed by UDP-N-acetylmuramoyl-tripeptide--D-alanyl-D-alanine ligase: murF.
UDP-N-acetylmuramoyl-L-alanyl-D-glutamyl-6-carboxy-L-lysyl-D-alanyl-D-alanine + di-trans,poly-cis-Undecaprenyl phosphate => Undecaprenyl-diphospho-N-acetylmuramoyl-L-alanyl-D-glutamyl-meso-2,6-diaminopimeloyl-D-alanyl-D-alanine. UDP-N-acetylmuramoyl-L-alanyl-D-glutamyl-6-carboxy-L-lysyl-D-alanyl-D-alanine + di-trans,poly-cis-Undecaprenyl phosphate <=> UMP + Undecaprenyl-diphospho-N-acetylmuramoyl-L-alanyl-D-glutamyl-meso-2,6-diaminopimeloyl-D-alanyl-D-alanine (R05630, EC 2.7.8.13). Catalysed by phospho-N-acetylmuramoyl-pentapeptide-transferase: CP316_07205.
Undecaprenyl-diphospho-N-acetylmuramoyl-L-alanyl-D-glutamyl-meso-2,6-diaminopimeloyl-D-alanyl-D-alanine => Undecaprenyl-diphospho-N-acetylmuramoyl-(N-acetylglucosamine)-L-alanyl-D-glutamyl-meso-2,6-diaminopimeloyl-D-alanyl-D-alanine. Undecaprenyl-diphospho-N-acetylmuramoyl-L-alanyl-D-glutamyl-meso-2,6-diaminopimeloyl-D-alanyl-D-alanine + UDP-N-acetyl-alpha-D-glucosamine <=> Undecaprenyl-diphospho-N-acetylmuramoyl-(N-acetylglucosamine)-L-alanyl-D-glutamyl-meso-2,6-diaminopimeloyl-D-alanyl-D-alanine + UDP (R05032, EC 2.4.1.227). Catalysed by UDP-N-acetylglucosamine--N-acetylmuramyl-(pentapeptide) pyrophosphoryl-undecaprenol N-acetylglucosamine transferase: murG.
UDP-N-acetyl-3-(1-carboxyvinyl)-D-glucosamine => UDP-N-acetylmuramate. UDP-N-acetylmuramate + NADP+ <=> UDP-N-acetyl-3-(1-carboxyvinyl)-D-glucosamine + NADPH + H+ (R03192, EC 1.3.1.98). Catalysed by UDP-N-acetylmuramate dehydrogenase: CP316_01365.
D-Alanine <=> D-Alanyl-D-alanine. ATP + 2 D-Alanine <=> ADP + Orthophosphate + D-Alanyl-D-alanine (R01150, EC 6.3.2.4). Catalysed by D-alanine-D-alanine ligase: CP316_04740.
trans,trans-Farnesyl diphosphate => di-trans,poly-cis-Undecaprenyl diphosphate. trans,trans-Farnesyl diphosphate + 8 Isopentenyl diphosphate <=> di-trans,poly-cis-Undecaprenyl diphosphate + 8 Diphosphate (R06447, EC 2.5.1.31). Catalysed by undecaprenyl diphosphate synthase: CP316_07775.
di-trans,poly-cis-Undecaprenyl diphosphate => di-trans,poly-cis-Undecaprenyl phosphate. di-trans,poly-cis-Undecaprenyl diphosphate + H2O <=> di-trans,poly-cis-Undecaprenyl phosphate + Orthophosphate (R05627, EC 3.6.1.27). Catalysed by undecaprenyl-diphosphatase: CP316_05450.

Other genes on the map:
CP316_00220: cell division protein FtsW [K03588; EC 2.4.99.28]
CP316_07195: cell division protein [K03588; EC 2.4.99.28]
CP316_07220: penicillin-binding protein 2 [K03587; EC 3.4.16.4]
CP316_00215: penicillin-binding protein 2 [K05364]
dacB (CP316_09300): D-alanyl-D-alanine carboxypeptidase/D-alanyl-D-alanine-endopeptidase [K07259; EC 3.4.16.4, 3.4.21.-]

The pathway described above: Peptidoglycan biosynthesis - Corynebacterium pseudotuberculosis 316
KEGG pathway cpg00550
Class: Metabolism > Glycan biosynthesis and metabolism
